Biotin metabolism in Mannheimia haemolytica M42548
Subsystem of Path2Models BMID000000142234, a genome-scale metabolic model of Mannheimia haemolytica M42548. It holds 17 reactions and 15 genes.
The model assigns no subsystems; reactions are grouped by the KEGG pathway of their KEGG reaction, so a group may be only a fragment of its pathway. Arrows are two-way because the pipeline did not curate directions.

1. Biotinyl-5'-AMP:apo-[carboxylase] ligase (AMP-forming) (MNXR48741_i), EC 6.3.4.10, 6.3.4.11, 6.3.4.15, 6.3.4.9
   H(+) + AMP + Holo-[carboxylase] <=> biotinyl-5'-AMP + Apo-[carboxylase]  (intracellular)
   Genes: MHH_c08660

2. biotin:CoA ligase (AMP-forming) (MNXR934_i), EC 6.2.1.11, 6.3.4.10, 6.3.4.11, 6.3.4.15, 6.3.4.9
   H(+) + ATP + biotin <=> diphosphate(3-) + biotinyl-5'-AMP  (intracellular)
   Genes: MHH_c08660

3. 7,8-Diaminononanoate:carbon-dioxide cyclo-ligase (MNXR1455_i), EC 6.3.3.3
   3 H(+) + dethiobiotin(1-) + ADP + phosphate <=> 7,8-diaminononanoate cation + CO(2) + ATP  (intracellular)
   Genes: MHH_c15140 or MHH_c20780

4. 6-Carboxyhexanoyl-CoA:L-alanine C-carboxyhexanoyltransferase (decarboxylating) (MNXR733_i), EC 2.3.1.47
   H(+) + L-alanine zwitterion + pimeloyl-CoA(5-) <=> 8-amino-7-oxononanoic acid zwitterion + CoA + CO(2)  (intracellular)
   Genes: MHH_c15170

5. S-Adenosyl-L-methionine:8-amino-7-oxononanoate aminotransferase (MNXR700_i), EC 2.6.1.62
   8-amino-7-oxononanoic acid zwitterion + S-adenosyl-L-methionine <=> 7,8-diaminononanoate cation + S-adenosyl-4-methylthio-2-oxobutanoate  (intracellular)
   Genes: MHH_c15180

6. RXN-11484.c (MNXR61376_i), EC 2.3.1.47
   8-amino-7-oxononanoic acid zwitterion + CO(2) + holo-[acyl-carrier protein] <=> Pimelyl-[acyl-carrier protein] + L-alanine zwitterion  (intracellular)
   Genes: MHH_c15170

7. pimelyl-[acyl-carrier protein] methyl ester hydrolase (MNXR9407_i), EC 3.1.1.85
   Pimelyl-[acyl-carrier protein] + methanol <=> Pimelyl-[acyl-carrier protein] methyl ester + H2O  (intracellular)
   Genes: MHH_c15160

8. pimelyl-[acyl-carrier protein]-methyl-ester:NADP+ oxidoreductase (MNXR61374_i), EC 1.3.1.10
   H(+) + NADPH + Enoylpimeloyl-[acp] methyl ester <=> Pimelyl-[acyl-carrier protein] methyl ester + NADP(+)  (intracellular)
   Genes: MHH_c19090

9. 3-hydroxyglutaryl-[acp]-methyl-ester:NADP+ oxidoreductase (MNXR61368_i), EC 1.1.1.100
   H(+) + NADPH + 3-Ketoglutaryl-[acp] methyl ester <=> NADP(+) + 3-Hydroxyglutaryl-[acp] methyl ester  (intracellular)
   Genes: MHH_c02300 or MHH_c03800

10. 3-hydroxyglutaryl-[acp]-methyl-ester hydro-lyase (MNXR61369_i), EC 4.2.1.59
   H2O + Enoylglutaryl-[acp] methyl ester <=> 3-Hydroxyglutaryl-[acp] methyl ester  (intracellular)
   Genes: MHH_c16060

11. glutaryl-[acp]-methyl-ester:NADP+ oxidoreductase (MNXR61370_i), EC 1.3.1.10
   H(+) + NADPH + Enoylglutaryl-[acp] methyl ester <=> NADP(+) + Glutaryl-[acp] methyl ester  (intracellular)
   Genes: MHH_c19090

12. glutaryl-[acp]-methyl-ester:malonyl-[acyl-carrier protein] C-acyltransferase (decarboxylating) (MNXR61371_i), EC 2.3.1.179, 2.3.1.41
   CO(2) + holo-[acyl-carrier protein] + 3-Ketopimeloyl-[acp] methyl ester <=> carboxyacetyl-[acyl-carrier protein] + Glutaryl-[acp] methyl ester  (intracellular)
   Genes: MHH_c03830 or MHH_c27820 or MHH_c03790

13. S-adenosyl-L-methionine:malonyl-CoA O-methyltransferase (MNXR61181_i), EC 2.1.1.197
   H(+) + S-adenosyl-L-homocysteine + Malonyl-[acp] methyl ester <=> S-adenosyl-L-methionine + carboxyacetyl-[acyl-carrier protein]  (intracellular)
   Genes: MHH_c15150

14. dethiobiotin:sulfur sulfurtransferase (MNXR59220_i), EC 2.8.1.6
   2 H(+) + dethiobiotin(1-) + 2 S-adenosyl-L-methionine + 2 e(-) + a sulfur acceptor <=> biotin + 2 5'-deoxyadenosine + 2 L-methionine zwitterion  (intracellular)
   Genes: MHH_c16140

15. malonyl-[acyl-carrier protein]-methyl-ester:malonyl-[acyl-carrier protein] C-acyltransferase (MNXR61367_i), EC 2.3.1.179, 2.3.1.41
   CO(2) + holo-[acyl-carrier protein] + 3-Ketoglutaryl-[acp] methyl ester <=> carboxyacetyl-[acyl-carrier protein] + Malonyl-[acp] methyl ester  (intracellular)
   Genes: MHH_c03830 or MHH_c27820 or MHH_c03790

16. 3-hydroxypimeloyl-[acp]-methyl-ester:NADP+ oxidoreductase (MNXR61372_i), EC 1.1.1.100
   H(+) + NADPH + 3-Ketopimeloyl-[acp] methyl ester <=> NADP(+) + 3-Hydroxypimeloyl-[acp] methyl ester  (intracellular)
   Genes: MHH_c02300 or MHH_c03800

17. 3-hydroxypimeloyl-[acp]-methyl-ester hydro-lyase (MNXR61373_i), EC 4.2.1.59
   H2O + Enoylpimeloyl-[acp] methyl ester <=> 3-Hydroxypimeloyl-[acp] methyl ester  (intracellular)
   Genes: MHH_c16060

Genes: MHH_c08660, MHH_c16140, MHH_c15140, MHH_c20780, MHH_c15180, MHH_c15170, MHH_c15150, MHH_c02300, MHH_c03800, MHH_c16060, MHH_c19090, MHH_c03830, MHH_c27820, MHH_c03790, MHH_c15160